bin10.mdl (vicru93/Community-scale-metabolic-modelling-in-AD): Pyrimidine metabolism
Organism: an organism or community that the file does not name
50 reactions and 35 genes.
The model file names no subsystems; reactions are grouped by the subsystem or pathway that their identifiers have in BiGG, VMH, KEGG or MetaCyc, so a group may be only a fragment of its pathway.

- H2O + dCMP → Phosphate + Deoxycytidine in the cytosol. 2'-Deoxycytidine 5'-monophosphate phosphohydrolase (EC 3.1.3.5, 3.1.3.-), encoded by (bin10.fa_assembly.RAST.CDS.1389 and bin10.fa_assembly.RAST.CDS.1389_mRNA) or (bin10.fa_assembly.RAST.CDS.745_mRNA and bin10.fa_assembly.RAST.CDS.745).
- H2O + H+ + Deoxycytidine → NH3 + Deoxyuridine in the cytosol. Deoxycytidine aminohydrolase (EC 3.5.4.14, 3.5.4.5), encoded by bin10.fa_assembly.RAST.CDS.620 and bin10.fa_assembly.RAST.CDS.620_mRNA.
- ATP + Deoxyuridine → ADP + H+ + dUMP in the cytosol. ATP:deoxyuridine 5'-phosphotransferase (EC 2.7.1.21), encoded by bin10.fa_assembly.RAST.CDS.240_mRNA and bin10.fa_assembly.RAST.CDS.240.
- ATP + H+ + dUMP ⇌ ADP + dUDP in the cytosol. ATP:dUMP phosphotransferase (EC 2.7.4.9, 2.7.4.4), encoded by bin10.fa_assembly.RAST.CDS.209_mRNA and bin10.fa_assembly.RAST.CDS.209.
- dUTP + Cytidine ⇌ CMP + H+ + dUDP in the cytosol. dUTP:cytidine 5'-phosphotransferase (EC 2.7.1.48), encoded by (bin10.fa_assembly.RAST.CDS.826 and bin10.fa_assembly.RAST.CDS.826_mRNA) or (bin10.fa_assembly.RAST.CDS.479_mRNA and bin10.fa_assembly.RAST.CDS.479).
- Uridine + dUTP ⇌ H+ + UMP + dUDP in the cytosol. dUTP:uridine 5'-phosphotransferase (EC 2.7.1.48), encoded by (bin10.fa_assembly.RAST.CDS.826 and bin10.fa_assembly.RAST.CDS.826_mRNA) or (bin10.fa_assembly.RAST.CDS.479_mRNA and bin10.fa_assembly.RAST.CDS.479).
- dATP + Uridine ⇌ H+ + UMP + dADP in the cytosol. dATP:uridine 5'-phosphotransferase (EC 2.7.1.48), encoded by (bin10.fa_assembly.RAST.CDS.826 and bin10.fa_assembly.RAST.CDS.826_mRNA) or (bin10.fa_assembly.RAST.CDS.479_mRNA and bin10.fa_assembly.RAST.CDS.479).
- H2O + UMP → Phosphate + Uridine in the cytosol. Uridine 5'-monophosphate phosphohydrolase (EC 3.1.3.5), encoded by (bin10.fa_assembly.RAST.CDS.1389 and bin10.fa_assembly.RAST.CDS.1389_mRNA) or (bin10.fa_assembly.RAST.CDS.745_mRNA and bin10.fa_assembly.RAST.CDS.745).
- Uridine + TTP → H+ + UMP + dTDP in the cytosol. dTTP:uridine 5'-phosphotransferase (EC 2.7.1.48), encoded by (bin10.fa_assembly.RAST.CDS.826 and bin10.fa_assembly.RAST.CDS.826_mRNA) or (bin10.fa_assembly.RAST.CDS.479_mRNA and bin10.fa_assembly.RAST.CDS.479).
- dGTP + Uridine ⇌ H+ + UMP + dGDP in the cytosol. dGTP:uridine 5'-phosphotransferase (EC 2.7.1.48), encoded by (bin10.fa_assembly.RAST.CDS.826 and bin10.fa_assembly.RAST.CDS.826_mRNA) or (bin10.fa_assembly.RAST.CDS.479_mRNA and bin10.fa_assembly.RAST.CDS.479).
- ATP + H+ + UMP ⇌ ADP + UDP in the cytosol. ATP:UMP phosphotransferase (EC 2.7.4.14, 2.7.4.22, 2.7.4.4), encoded by bin10.fa_assembly.RAST.CDS.1182.
- Uridine + dCTP ⇌ H+ + UMP + dCDP in the cytosol. dCTP:uridine 5'-phosphotransferase (EC 2.7.1.48), encoded by (bin10.fa_assembly.RAST.CDS.826 and bin10.fa_assembly.RAST.CDS.826_mRNA) or (bin10.fa_assembly.RAST.CDS.479_mRNA and bin10.fa_assembly.RAST.CDS.479).
- ITP + Uridine ⇌ H+ + IDP + UMP in the cytosol. ITP:uridine 5'-phosphotransferase (EC 2.7.1.48), encoded by bin10.fa_assembly.RAST.CDS.826 and bin10.fa_assembly.RAST.CDS.826_mRNA.
- ITP + Cytidine ⇌ CMP + H+ + IDP in the cytosol. ITP:cytidine 5'-phosphotransferase (EC 2.7.1.48), encoded by bin10.fa_assembly.RAST.CDS.826 and bin10.fa_assembly.RAST.CDS.826_mRNA.
- dCTP + Cytidine ⇌ CMP + H+ + dCDP in the cytosol. dCTP:cytidine 5'-phosphotransferase (EC 2.7.1.48), encoded by (bin10.fa_assembly.RAST.CDS.826 and bin10.fa_assembly.RAST.CDS.826_mRNA) or (bin10.fa_assembly.RAST.CDS.479_mRNA and bin10.fa_assembly.RAST.CDS.479).
- dGTP + Cytidine ⇌ CMP + H+ + dGDP in the cytosol. dGTP:cytidine 5'-phosphotransferase (EC 2.7.1.48), encoded by (bin10.fa_assembly.RAST.CDS.826 and bin10.fa_assembly.RAST.CDS.826_mRNA) or (bin10.fa_assembly.RAST.CDS.479_mRNA and bin10.fa_assembly.RAST.CDS.479).
- ATP + H+ + dTMP ⇌ ADP + dTDP in the cytosol. ATP:dTMP phosphotransferase (EC 2.7.4.13, 2.7.4.12, 2.7.4.9), encoded by bin10.fa_assembly.RAST.CDS.209_mRNA and bin10.fa_assembly.RAST.CDS.209.
- ATP + dTDP → ADP + TTP in the cytosol. ATP:dTDP phosphotransferase (EC 2.7.4.6), no gene assigned.
- TTP + Cytidine → CMP + H+ + dTDP in the cytosol. dTTP:cytidine 5'-phosphotransferase (EC 2.7.1.48), encoded by (bin10.fa_assembly.RAST.CDS.826 and bin10.fa_assembly.RAST.CDS.826_mRNA) or (bin10.fa_assembly.RAST.CDS.479_mRNA and bin10.fa_assembly.RAST.CDS.479).
- UTP + Uridine → UDP + H+ + UMP in the cytosol. UTP:uridine 5'-phosphotransferase (EC 2.7.1.48), encoded by (bin10.fa_assembly.RAST.CDS.826 and bin10.fa_assembly.RAST.CDS.826_mRNA) or (bin10.fa_assembly.RAST.CDS.479_mRNA and bin10.fa_assembly.RAST.CDS.479).
- Phosphate + Uridine ⇌ Uracil + Ribose 1-phosphate in the cytosol. Uridine:phosphate alpha-D-ribosyltransferase (EC 2.4.2.3, 2.4.2.2), encoded by (bin10.fa_assembly.RAST.CDS.1022 and bin10.fa_assembly.RAST.CDS.1022_mRNA) or (bin10.fa_assembly.RAST.CDS.1292 and bin10.fa_assembly.RAST.CDS.1292_mRNA).
- Uracil + ribose-5-phosphate → H2O + Pseudouridine 5'-phosphate in the cytosol. uracil hydro-lyase (adding D-ribose 5-phosphate;pseudouridine-5'-phosphate-forming) (EC 4.2.1.70, 3.2.-.-), encoded by bin10.fa_assembly.RAST.CDS.779_mRNA and bin10.fa_assembly.RAST.CDS.779.
- Uracil + PRPP → PPi + H+ + UMP in the cytosol. UMP:diphosphate phospho-alpha-D-ribosyltransferase (EC 2.4.2.9), encoded by bin10.fa_assembly.RAST.CDS.1607_mRNA and bin10.fa_assembly.RAST.CDS.1607.
- Phosphate + Deoxyuridine ⇌ Uracil + deoxyribose-1-phosphate in the cytosol. deoxyuridine:orthophosphate 2-deoxy-D-ribosyltransferase (EC 2.4.2.3, 2.4.2.1, 2.4.2.4, 2.4.2.23), encoded by (bin10.fa_assembly.RAST.CDS.1015 and bin10.fa_assembly.RAST.CDS.1015_mRNA) or (bin10.fa_assembly.RAST.CDS.1022 and bin10.fa_assembly.RAST.CDS.1022_mRNA).
- Phosphate + Thymidine ⇌ Thymine + deoxyribose-1-phosphate in the cytosol. thymidine:phosphate deoxy-alpha-D-ribosyltransferase (EC 2.4.2.4, 2.4.2.2), encoded by bin10.fa_assembly.RAST.CDS.1022 and bin10.fa_assembly.RAST.CDS.1022_mRNA.
- Phosphate + Cytidine ⇌ Cytosine + Ribose 1-phosphate in the cytosol. Cytidine:orthophosphate alpha-D-ribosyltransferase (EC 2.4.2.2), encoded by bin10.fa_assembly.RAST.CDS.1022 and bin10.fa_assembly.RAST.CDS.1022_mRNA.
- GTP + Uridine → GDP + H+ + UMP in the cytosol. GTP:uridine 5'-phosphotransferase (EC 2.7.1.48), encoded by bin10.fa_assembly.RAST.CDS.826 and bin10.fa_assembly.RAST.CDS.826_mRNA.
- ATP + Uridine → ADP + H+ + UMP in the cytosol. ATP:uridine 5'-phosphotransferase (EC 2.7.1.48), encoded by bin10.fa_assembly.RAST.CDS.826 and bin10.fa_assembly.RAST.CDS.826_mRNA.
- dATP + Cytidine ⇌ CMP + H+ + dADP in the cytosol. dATP:cytidine 5'-phosphotransferase (EC 2.7.1.48), encoded by (bin10.fa_assembly.RAST.CDS.826 and bin10.fa_assembly.RAST.CDS.826_mRNA) or (bin10.fa_assembly.RAST.CDS.479_mRNA and bin10.fa_assembly.RAST.CDS.479).
- H2O + dUMP → Phosphate + Deoxyuridine in the cytosol. 2'-Deoxyuridine 5'-monophosphate phosphohydrolase (EC 3.1.3.5), encoded by (bin10.fa_assembly.RAST.CDS.1389 and bin10.fa_assembly.RAST.CDS.1389_mRNA) or (bin10.fa_assembly.RAST.CDS.745_mRNA and bin10.fa_assembly.RAST.CDS.745).
- 5-10-Methylenetetrahydrofolate + dUMP → dTMP + Dihydrofolate in the cytosol. 5,10-Methylenetetrahydrofolate:dUMP C-methyltransferase (EC 2.1.1.45), encoded by bin10.fa_assembly.RAST.CDS.1019 and bin10.fa_assembly.RAST.CDS.1019_mRNA.
- H2O + dTMP → Phosphate + Thymidine in the cytosol. Thymidylate 5'-phosphohydrolase (EC 3.1.3.5, 3.1.3.35), encoded by (bin10.fa_assembly.RAST.CDS.1389 and bin10.fa_assembly.RAST.CDS.1389_mRNA) or (bin10.fa_assembly.RAST.CDS.745_mRNA and bin10.fa_assembly.RAST.CDS.745).
- ATP + Thymidine → ADP + H+ + dTMP in the cytosol. ATP:thymidine 5'-phosphotransferase (EC 2.7.1.21), encoded by bin10.fa_assembly.RAST.CDS.240_mRNA and bin10.fa_assembly.RAST.CDS.240.
- H2O + H+ + dCMP → NH3 + dUMP in the cytosol. dCMP aminohydrolase (EC 3.5.4.12), encoded by bin10.fa_assembly.RAST.CDS.812 and bin10.fa_assembly.RAST.CDS.812_mRNA.
- H2O + CMP → Phosphate + Cytidine in the cytosol. Cytidine-5'-monophosphate phosphohydrolase (EC 3.1.3.5, 3.1.3.91), encoded by (bin10.fa_assembly.RAST.CDS.1389 and bin10.fa_assembly.RAST.CDS.1389_mRNA) or (bin10.fa_assembly.RAST.CDS.745_mRNA and bin10.fa_assembly.RAST.CDS.745).
- GTP + Cytidine → GDP + CMP + H+ in the cytosol. GTP:cytidine 5'-phosphotransferase (EC 2.7.1.48, 2.7.1.-), encoded by bin10.fa_assembly.RAST.CDS.826 and bin10.fa_assembly.RAST.CDS.826_mRNA.
- ATP + Cytidine → ADP + CMP + H+ in the cytosol. ATP:cytidine 5'-phosphotransferase (EC 2.7.1.213, 2.7.1.48, 2.7.1.-), encoded by bin10.fa_assembly.RAST.CDS.826 and bin10.fa_assembly.RAST.CDS.826_mRNA.
- UTP + Cytidine → UDP + CMP + H+ in the cytosol. UTP:cytidine 5'-phosphotransferase (EC 2.7.1.48), encoded by bin10.fa_assembly.RAST.CDS.826 and bin10.fa_assembly.RAST.CDS.826_mRNA.
- H2O + H+ + Cytidine → NH3 + Uridine in the cytosol. Cytidine aminohydrolase (EC 3.5.4.5), encoded by bin10.fa_assembly.RAST.CDS.620 and bin10.fa_assembly.RAST.CDS.620_mRNA.
- L-Aspartate + Carbamoylphosphate → Phosphate + H+ + N-Carbamoyl-L-aspartate in the cytosol. Carbamoyl-phosphate:L-aspartate carbamoyltransferase (EC 2.1.3.2), no gene assigned.
- N-Carbamoyl-L-aspartate + H+ → S-Dihydroorotate + H2O in the cytosol. (S)-Dihydroorotate amidohydrolase (EC 3.5.2.3), no gene assigned.
- NAD + S-Dihydroorotate → NADH + H+ + Orotate in the cytosol. (S)-dihydroorotate:NAD+ oxidoreductase (EC 1.3.1.14, 1.3.3.2), no gene assigned.
- Orotate + PRPP → PPi + H+ + Orotidylic acid in the cytosol. Orotidine-5'-phosphate:diphosphate phospho-alpha-D-ribosyl-transferase (EC 2.4.2.10), no gene assigned.
- Orotidylic acid + H+ → CO2 + UMP in the cytosol. orotidine-5'-phosphate carboxy-lyase (UMP-forming) (EC 4.1.1.23), no gene assigned.
- ATP + UDP → ADP + UTP in the cytosol. ATP:UDP phosphotransferase (EC 2.7.4.6), no gene assigned.
- UTP + trdrd → H2O + dUTP + trdox in the cytosol. 2'-Deoxyuridine 5'-triphosphate:oxydized-thioredoxin 2'-oxidoreductase (EC 1.17.4.2), encoded by bin10.fa_assembly.RAST.CDS.42_mRNA and bin10.fa_assembly.RAST.CDS.42.
- H2O + dUTP → PPi + 2 H+ + dUMP in the cytosol. dUTP nucleotidohydrolase (EC 3.6.1.23, 3.6.1.19), encoded by bin10.fa_assembly.RAST.CDS.1187 and bin10.fa_assembly.RAST.CDS.1187_mRNA.
- NADPH + H+ + trdox ⇌ NADP + trdrd in the cytosol. NADPH:oxidized-thioredoxin oxidoreductase (EC 1.6.4.5, 1.8.1.9), encoded by bin10.fa_assembly.RAST.CDS.1200_mRNA and bin10.fa_assembly.RAST.CDS.1200.
- CTP + trdrd → H2O + dCTP + trdox in the cytosol. 2'-Deoxyuridine 5'-triphosphate:oxydized-thioredoxin 2'-oxidoreductase (EC 1.17.4.2), encoded by bin10.fa_assembly.RAST.CDS.42_mRNA and bin10.fa_assembly.RAST.CDS.42.
- ATP + NH3 + UTP → ADP + Phosphate + CTP + 2 H+ in the cytosol. UTP:ammonia ligase(ADP-forming) (EC 6.3.4.2), no gene assigned.

Genes: bin10.fa_assembly.RAST.CDS.826, bin10.fa_assembly.RAST.CDS.826_mRNA, bin10.fa_assembly.RAST.CDS.479_mRNA, bin10.fa_assembly.RAST.CDS.479, bin10.fa_assembly.RAST.CDS.1389, bin10.fa_assembly.RAST.CDS.1389_mRNA, bin10.fa_assembly.RAST.CDS.745_mRNA, bin10.fa_assembly.RAST.CDS.745, bin10.fa_assembly.RAST.CDS.42_mRNA, bin10.fa_assembly.RAST.CDS.42, bin10.fa_assembly.RAST.CDS.812, bin10.fa_assembly.RAST.CDS.812_mRNA, bin10.fa_assembly.RAST.CDS.1022, bin10.fa_assembly.RAST.CDS.1022_mRNA, bin10.fa_assembly.RAST.CDS.240_mRNA, bin10.fa_assembly.RAST.CDS.240, bin10.fa_assembly.RAST.CDS.779_mRNA, bin10.fa_assembly.RAST.CDS.779, bin10.fa_assembly.RAST.CDS.1607_mRNA, bin10.fa_assembly.RAST.CDS.1607, bin10.fa_assembly.RAST.CDS.1292, bin10.fa_assembly.RAST.CDS.1292_mRNA, bin10.fa_assembly.RAST.CDS.209_mRNA, bin10.fa_assembly.RAST.CDS.209, bin10.fa_assembly.RAST.CDS.620, bin10.fa_assembly.RAST.CDS.620_mRNA, bin10.fa_assembly.RAST.CDS.1182, bin10.fa_assembly.RAST.CDS.1015, bin10.fa_assembly.RAST.CDS.1015_mRNA, bin10.fa_assembly.RAST.CDS.1187, bin10.fa_assembly.RAST.CDS.1187_mRNA, bin10.fa_assembly.RAST.CDS.1200_mRNA, bin10.fa_assembly.RAST.CDS.1200, bin10.fa_assembly.RAST.CDS.1019, bin10.fa_assembly.RAST.CDS.1019_mRNA